Riboflavin metabolism in Campylobacter jejuni (strain RM1221)
Subsystem of Path2Models BMID000000141950, a genome-scale metabolic model of Campylobacter jejuni (strain RM1221). It holds 10 reactions and 12 genes.
The model assigns no subsystems; reactions are grouped by the KEGG pathway of their KEGG reaction, so a group may be only a fragment of its pathway. Arrows are two-way because the pipeline did not curate directions.

reaction | equation | compartment | EC | gene rule | PMID
MNXR55426_i: ATP:FMN adenylyltransferase | H(+) + ATP + flavin mononucleotide <=> diphosphate(3-) + FAD | intracellular | 2.7.7.2 | CJE0692 or MetaCyc_GJC0_709_MONOMER | -
MNXR2835_i: GTP 7,8-8,9-dihydrolase (diphosphate-forming) | 3 H2O + GTP <=> 2 H(+) + diphosphate(3-) + formate + 2,5-diamino-4-hydroxy-6-(5-phosphonatoribosylamino)pyrimidine(3-) | intracellular | 3.5.4.25 | CJE0675 or CJE1076 or MetaCyc_GJC0_692_MONOMER or MetaCyc_GJC0_1102_MONOMER | -
MNXR1583_i: 2,5-Diamino-6-hydroxy-4-(5-phosphoribosylamino)-pyrimidine 2-aminohydrolase | H(+) + H2O + 2,5-diamino-4-hydroxy-6-(5-phosphonatoribosylamino)pyrimidine(3-) <=> NH4(+) + 5-amino-6-(5-phospho-D-ribosylamino)uracil | intracellular | 3.5.4.26 | CJE1794 or MetaCyc_GJC0_1828_MONOMER | -
MNXR745_i: 5-amino-6-(5-phosphoribitylamino)uracil:NADP+ 1'-oxidoreductase | H(+) + 5-amino-6-(5-phospho-D-ribosylamino)uracil + NADPH <=> 5-amino-6-(5-phospho-D-ribitylamino)uracil + NADP(+) | intracellular | 1.1.1.193 | CJE1794 or MetaCyc_GJC0_1828_MONOMER | -
MNXR4352_i: R07280 | 5-amino-6-(D-ribitylamino)uracil + phosphate <=> 5-amino-6-(5-phospho-D-ribitylamino)uracil + H2O | intracellular | 3.1.3.- | - | -
MNXR55201_i: D-ribulose 5-phosphate formate-lyase (L-3,4-dihydroxybutan-2-one 4-phosphate-forming) | H(+) + 1-deoxy-L-glycero-tetrulose 4-phosphate + formate <=> D-ribulose 5-phosphate(2-) | intracellular | 4.1.99.12 | CJE0675 or MetaCyc_GJC0_692_MONOMER | -
MNXR55877_i: ATP:riboflavin 5'-phosphotransferase | H(+) + flavin mononucleotide + ADP <=> riboflavin + ATP | intracellular | 2.7.1.26 | CJE0692 or MetaCyc_GJC0_709_MONOMER | -
MNXR4584_i: 6,7-Dimethyl-8-(1-D-ribityl)lumazine:6,7-dimethyl-8-(1-D-ribityl)lumazine 2,3-butanediyltransferase | H(+) + riboflavin + 5-amino-6-(D-ribitylamino)uracil <=> H(+) + 2 6,7-dimethyl-8-(1-D-ribityl)lumazine | intracellular | 2.5.1.9 | CJE1353 or MetaCyc_GJC0_437_MONOMER or MetaCyc_GJC0_1379_MONOMER | -
MNXR55878_i: 5-amino-6-(D-ribitylamino)uracil butanedionetransferase | H(+) + 6,7-dimethyl-8-(1-D-ribityl)lumazine + 2 H2O + phosphate <=> H(+) + 1-deoxy-L-glycero-tetrulose 4-phosphate + 5-amino-6-(D-ribitylamino)uracil | intracellular | 2.5.1.78, 2.5.1.9 | CJE0432 or MetaCyc_GJC0_437_MONOMER | -
MNXR57281_i: CTP:riboflavin 5'-phosphotransferase | H(+) + CDP + flavin mononucleotide <=> riboflavin + CTP(3-) | intracellular | 2.7.1.161 | CJE0692 | -